1549812.0 (lanl/friendlyNets): Vitamin B6 metabolism
Organism: Massilia sp. BSC265
6 reactions and 5 genes.
The model file names no subsystems; reactions are grouped by the subsystem or pathway that their identifiers have in BiGG, VMH, KEGG or MetaCyc, so a group may be only a fragment of its pathway.

1. pyridoxine 5'-phosphate synthase, EC 2.6.99.2
   1-deoxy-D-xylulose5-phosphate + 3-Amino-2-oxopropyl phosphate -> Pyridoxine phosphate + 2 H2O + Phosphate + H+  (cytosol)
   Genes: KFI08420.1

2. Pyridoxine 5-phosphate:oxygen oxidoreductase (deaminating), EC 1.4.3.5
   O2 + Pyridoxine phosphate -> Pyridoxal phosphate + H2O2  (cytosol)
   Genes: KFI05986.1

3. Pyridoxamine-5'-phosphate:oxygen oxidoreductase (deaminating), EC 1.4.3.5
   Pyridoxamine phosphate + H2O + O2 -> Pyridoxal phosphate + NH3 + H2O2  (cytosol)
   Genes: KFI05986.1

4. NAD-dependent threonine 4-phosphate dehydrogenase, EC 1.1.1.262
   4-(Phosphonooxy)-threonine + NAD <-> 2-Amino-3-oxo-4-phosphonooxybutyrate + NADH + H+  (cytosol)
   Genes: KFI06118.1

5. O-Phospho-4-hydroxy-L-threonine phospho-lyase (adding water), EC 4.2.3.1
   H2O + 4-(Phosphonooxy)-threonine -> 4-Hydroxy-L-threonine + Phosphate  (cytosol)
   Genes: KFI07720.1

6. O-Phospho-4-hydroxy-L-threonine:2-oxoglutarate aminotransferase, EC 2.6.1.52
   2-Oxoglutarate + 4-(Phosphonooxy)-threonine <-> 2-Oxo-3-hydroxy-4-phosphobutanoate + L-Glutamate  (cytosol)
   Genes: KFI05513.1

Genes: KFI08420.1, KFI05986.1, KFI06118.1, KFI07720.1, KFI05513.1